One subsystem of minNW_allOutput (diCenzo-GC/Tn-Core), a genome-scale metabolic model of an organism or community that the file does not name: 4 reactions and 5 genes.
The model file names no subsystems; reactions are grouped by the subsystem or pathway that their identifiers have in BiGG, VMH, KEGG or MetaCyc, so a group may be only a fragment of its pathway.

- L-Alanine + 3-Oxopropanoate ⇌ Pyruvate + beta-Alanine in the cytosol. L-Alanine:3-oxopropanoate aminotransferase (EC 2.6.1.18), encoded by smc04388 or smc01534. PROTEIN_ASSOCIATION:(smc04388 or smc01534);KEGG_RID:R00907;PROTEIN_CLASS:2.6.1.18
- ATP + beta-Alanine + Pantoate → PPi + AMP + PAN in the cytosol. Pantoate beta alanine ligase AMP forming (EC 6.3.2.1), encoded by smc01880. PROTEIN_ASSOCIATION:panC;KEGG_RID:R02473;PROTEIN_CLASS:6.3.2.1
- CoA + NAD + 3-Oxopropanoate ⇌ CO2 + Acetyl-CoA + NADH in the cytosol. 3-Oxopropanoate:NAD+ oxidoreductase (decarboxylating, (EC 1.2.1.18, 1.2.1.27), encoded by smc00781. PROTEIN_ASSOCIATION:iolA;KEGG_RID:R00705;PROTEIN_CLASS:1.2.1.18
- H+ + Malonyl-CoA ⇌ CO2 + Acetyl-CoA in the cytosol. Malonyl-CoA carboxy-lyase (EC 4.1.1.9), encoded by sma0151. PROTEIN_ASSOCIATION:sma0151;PROTEIN_CLASS:4.1.1.9

Subsystem: beta-Alanine metabolism